One subsystem of Lactobacillus johnsonii ATCC 33200 (Tjmoutinho/Lactobacillus), a genome-scale metabolic model of Lactobacillus johnsonii ATCC 33200: 7 reactions and 2 genes.
The model file names no subsystems; reactions are grouped by the subsystem or pathway that their identifiers have in BiGG, VMH, KEGG or MetaCyc, so a group may be only a fragment of its pathway.

1. L-Tyrosine:2-oxoglutarate aminotransferase, EC 2.6.1.1, 2.6.1.5, 2.6.1.57
   2-Oxoglutarate + L-Tyrosine <-> L-Glutamate + p-hydroxyphenylpyruvate  (cytosol)
   Genes: 525330_._3_._peg_._592 or 525330_._3_._peg_._593

2. all-trans-octaprenyl-diphosphate:4-hydroxybenzoate 3-octaprenyltransferase, EC 2.5.1.-, 2.5.1.39
   4-Hydroxybenzoate + Farnesylfarnesylgeraniol -> PPi + H+ + 3-Octaprenyl-4-hydroxybenzoate  (cytosol)

3. 3-octaprenyl-4-hydroxybenzoate carboxy-lyase, EC 4.1.1.-
   H+ + 3-Octaprenyl-4-hydroxybenzoate -> CO2 + 2-Octaprenylphenol  (cytosol)

4. S-adenosyl-L-methionine:3-(all-trans-octaprenyl)benzene-1,2-diol 2-O-methyltransferase, EC 2.1.1.222
   S-Adenosyl-L-methionine + 2-Octaprenyl-6-hydroxyphenol -> S-Adenosyl-homocysteine + H+ + 2-Octaprenyl-6-methoxyphenol  (cytosol)

5. rxn03397_c, EC 2.1.1.201
   S-Adenosyl-L-methionine + 2-Octaprenyl-6-methoxy-1,4-benzoquinone -> S-Adenosyl-homocysteine + H+ + 2-Octaprenyl-3-methyl-6-methoxy-1,4-benzoquinone  (cytosol)

6. 2-Octaprenyl-3-methyl-6-methoxy-1,4-benzoquinone ,NADPH2:oxygen oxidoreductase, EC 1.14.13.-
   NADPH + O2 + H+ + 2-Octaprenyl-3-methyl-6-methoxy-1,4-benzoquinone -> H2O + NADP + 2-Octaprenyl-3-methyl-5-hydroxy-6-methoxy-1,4-benzoquinone  (cytosol)

7. 3-demethylubiquinone-9 3-o-methyltransferase, EC 2.1.1.64
   S-Adenosyl-L-methionine + 2-Octaprenyl-3-methyl-5-hydroxy-6-methoxy-1,4-benzoquinone -> S-Adenosyl-homocysteine + H+ + Ubiquinone-8  (cytosol)

Subsystem: Ubiquinone and other terpenoid-quinone biosynthesis